# Fatty acid degradation - Enterococcus faecalis ATCC 29212
KEGG pathway efq00071
Organism: Enterococcus faecalis ATCC 29212 (Prokaryotes > Bacteria > Bacilli > Enterococcus)
The steps and any description are KEGG's general ones. This genome's genes are matched to them by orthology.
Class: Metabolism > Lipid metabolism

Reactions
Primary alcohol <=> Aldehyde. Primary alcohol + NAD+ <=> Aldehyde + NADH + H+ (R00623, EC 1.1.1.1). Catalysed by acetaldehyde dehydrogenase / alcohol dehydrogenase: DR75_2836.
Aldehyde <=> Fatty acid. Aldehyde + NAD+ + H2O <=> Fatty acid + NADH + H+ (R00631, EC 1.2.1.3). Catalysed by aldehyde dehydrogenase (NAD+): DR75_2276.
